Path2Models BMID000000141767: Ubiquinone and other terpenoid-quinone biosynthesis
Organism: Thermosipho melanesiensis (strain BI429 / DSM 12029)
1 reaction and 3 genes.
The model assigns no subsystems; reactions are grouped by the KEGG pathway of their KEGG reaction, so a group may be only a fragment of its pathway. Arrows are two-way because the pipeline did not curate directions.

1. L-tyrosine:2-oxoglutarate aminotransferase, EC 2.6.1.1, 2.6.1.5, 2.6.1.57, 2.6.1.9
   2-oxoglutarate + L-tyrosine zwitterion <-> 3-(4-hydroxyphenyl)pyruvate + L-glutamate  (intracellular)
   Genes: Tmel_0376 or Tmel_1242 or Tmel_0860

Genes: Tmel_0376, Tmel_1242, Tmel_0860